blankName (saracardoso/Metabolic_Models): Glycosphingolipid biosynthesis-ganglio series
Organism: Homo sapiens
32 reactions and 24 genes.

- LacCer pool + UDP-N-acetyl-D-galactosamine → GA2 + H+ + UDP in the cytosol. MAR00815 (EC 2.4.1.92), encoded by B4GALNT1.
- GA2 + UDP-galactose → GA1 + H+ + UDP in the cytosol. MAR00816 (EC 2.4.1.62), encoded by B3GALT4.
- CMP-N-acetylneuraminate + GA1 → CMP + GM1b + H+ in the cytosol. MAR00817 (EC 2.4.99.4), encoded by ST3GAL1 or ST3GAL4 or ST3GAL2.
- CMP-N-acetylneuraminate + GM1b → CMP + GD1c + H+ in the cytosol. MAR00822 (EC 2.4.99.-), encoded by ST8SIA5. Closed in the default model.
- CMP-N-acetylneuraminate + GM1b → CMP + GD1a + H+ in the cytosol. MAR00823 (EC 2.4.99.-, 2.4.99.7), encoded by ST6GALNAC5 or ST6GALNAC4 or ST6GALNAC6 or ST6GALNAC3.
- GD1a + H2O → GM1 + N-acetylneuraminate in the cytosol. MAR00838 (EC 3.2.1.18), encoded by NEU2 or NEU3 or NEU4 or NEU1.
- GM1 + H2O → galactose + GM2 in the cytosol. MAR00830 (EC 3.2.1.23), encoded by LCT and GLB1L and GLB1 and TMPPE.
- GM2 + H2O → GM3 + N-acetylgalactosamine in the cytosol. MAR00828 (EC 3.2.1.52), encoded by HEXB or HEXD or HEXA.
- GM3 + H2O → LacCer pool + N-acetylneuraminate in the cytosol. MAR00825 (EC 3.2.1.18), encoded by NEU2 or NEU3 or NEU4 or NEU1. Closed in the default model.
- CMP-N-acetylneuraminate + LacCer pool → CMP + GM3 + H+ in the cytosol. MAR00824 (EC 2.4.99.9), encoded by ST3GAL5.
- GM3 + UDP-N-acetyl-D-galactosamine → GM2 + H+ + UDP in the cytosol. MAR00827 (EC 2.4.1.92), encoded by B4GALNT1.
- GM2 + UDP-galactose → GM1 + H+ + UDP in the cytosol. MAR00829 (EC 2.4.1.62), encoded by B3GALT4.
- CMP-N-acetylneuraminate + GM1 → CMP + GD1a + H+ in the cytosol. MAR00837 (EC 2.4.99.4), encoded by ST3GAL1 or ST3GAL4 or ST3GAL2.
- CMP-N-acetylneuraminate + GD1a → CMP + GT1a + H+ in the cytosol. MAR00839 (EC 2.4.99.-), encoded by ST8SIA5. Closed in the default model.
- CMP-N-acetylneuraminate + GT1a → CMP + GQ1b + H+ in the cytosol. MAR00854 (EC 2.4.99.8), encoded by ST8SIA1.
- GQ1b + H2O → GT1b + N-acetylneuraminate in the cytosol. MAR00847 (EC 3.2.1.18), encoded by NEU2 or NEU3 or NEU4 or NEU1.
- GT1b + H2O → GD1b + N-acetylneuraminate in the cytosol. MAR00845 (EC 3.2.1.18), encoded by NEU2 or NEU3 or NEU4 or NEU1.
- CMP-N-acetylneuraminate + GD1b → CMP + GT1b + H+ in the cytosol. MAR00844 (EC 2.4.99.4), encoded by ST3GAL1 or ST3GAL4 or ST3GAL2.
- CMP-N-acetylneuraminate + GT1b → CMP + GQ1b + H+ in the cytosol. MAR00846 (EC 2.4.99.-), encoded by ST8SIA5. Closed in the default model.
- CMP-N-acetylneuraminate + GT1b → CMP + GQ1balpha + H+ in the cytosol. MAR00848 (EC 2.4.99.-), encoded by ST6GALNAC6.
- CMP-N-acetylneuraminate + GD1a → CMP + GT1b + H+ in the cytosol. MAR00853 (EC 2.4.99.8), encoded by ST8SIA1.
- CMP-N-acetylneuraminate + GM1 → CMP + GD1b + H+ in the cytosol. MAR00852 (EC 2.4.99.8), encoded by ST8SIA1.
- GM2 + H2O → GA2 + N-acetylneuraminate in the cytosol. MAR00850 (EC 3.2.1.18), encoded by NEU2 or NEU3 or NEU4 or NEU1. Closed in the default model.
- GA2 + H2O → LacCer pool + N-acetylgalactosamine in the cytosol. MAR00821 (EC 3.2.1.52), encoded by HEXB or HEXD or HEXA.
- CMP-N-acetylneuraminate + GA2 → CMP + GM2 + H+ in the cytosol. MAR00849 (EC 2.4.99.9), encoded by ST6GALNAC2 or ST3GAL5. Closed in the default model.
- CMP-N-acetylneuraminate + GM2 → CMP + GD2 + H+ in the cytosol. MAR00851 (EC 2.4.99.8), encoded by ST8SIA1.
- GD2 + UDP-galactose → GD1b + H+ + UDP in the cytosol. MAR00843 (EC 2.4.1.62), encoded by B3GALT4.
- CMP-N-acetylneuraminate + GM3 → CMP + GD3 + H+ in the cytosol. MAR00841 (EC 2.4.99.8), encoded by ST8SIA1.
- GD3 + UDP-N-acetyl-D-galactosamine → GD2 + H+ + UDP in the cytosol. MAR00842 (EC 2.4.1.92), encoded by B4GALNT1.
- CMP-N-acetylneuraminate + GD3 → CMP + GT3 + H+ in the cytosol. MAR00855 (EC 2.4.99.8, 2.4.99.-), encoded by ST8SIA5 or ST8SIA1. Closed in the default model.
- GA1 + H2O → GA2 + galactose in the cytosol. MAR00819 (EC 3.2.1.23), encoded by LCT and GLB1L and GLB1 and TMPPE.
- CMP-N-acetylneuraminate + GA1 → CMP + GM1 + H+ in the cytosol. MAR00820 (EC 2.4.99.9), encoded by ST3GAL5.